ammonia assimilation cycle II in an organism or community that the file does not name
Subsystem of B_longum_NCC2705 (cumbof/muODE), a genome-scale metabolic model of an organism or community that the file does not name. It holds 5 reactions and 5 genes.

reaction | equation | compartment | EC | gene rule | PMID
glutamine synthetase, putative | ATP + NH3 + Undecaprenyl-diphospho-N-acetylmuramoyl-(N-acetylglucosamine)-L-alanyl-D-glutamyl-L-lysyl-D-alanyl-D-alanine -> H+ + ADP + Phosphate + Undecaprenyl-diphospho-N-acetylmuramoyl-(N-acetylglucosamine)-L-alanyl-D-glutaminyl-L-lysyl-D-alanyl-D-alanine | cytosol | 6.3.1.2 | NC_004307_2_142 or NC_004307_2_772 | -
glutamine synthetase, putative | ATP + NH3 + Undecaprenyl-diphospho-N-acetylmuramoyl--N-acetylglucosamine-L-ala-D-glu-meso-2-6-diaminopimeloyl-D-ala-D-ala -> H+ + ADP + Phosphate + Undecaprenyl-diphospho-N-acetylmuramoyl-(N-acetylglucosamine)-L-alanyl-D-glutaminyl-meso-2,6-diaminopimeloyl-D-alanyl-D-alanine | cytosol | 6.3.1.2 | NC_004307_2_142 or NC_004307_2_772 | -
L-Glutamate:NADP+ oxidoreductase (deaminating) | H2O + NADP + L-Glutamate <-> H+ + NADPH + 2-Oxoglutarate + NH3 | cytosol | 1.4.1.3, 1.4.1.4 | (NC_004307_2_519 and NC_004307_2_520) or NC_004307_2_1340 | -
L-Glutamate:ferredoxin oxidoreductase (transaminating) | 2 H+ + 2-Oxoglutarate + L-Glutamine + 2 Reducedferredoxin -> 2 L-Glutamate + 2 Oxidizedferredoxin | cytosol | 1.4.7.1 | NC_004307_2_520 | -
L-Glutamate:ammonia ligase (ADP-forming) | ATP + L-Glutamate + NH3 -> H+ + ADP + Phosphate + L-Glutamine | cytosol | 6.3.1.2 | NC_004307_2_142 or NC_004307_2_772 | -

Genes: NC_004307_2_519, NC_004307_2_520, NC_004307_2_1340, NC_004307_2_142, NC_004307_2_772